Arginine and proline metabolism in Clostridioides difficile R20291
Subsystem of Clostridium difficile R20291 (csbl/Jenior_CdifficileGENRE_2021), a genome-scale metabolic model of Clostridioides difficile R20291. It holds 22 reactions and 24 genes.
The model file names no subsystems; reactions are grouped by the subsystem or pathway that their identifiers have in BiGG, VMH, KEGG or MetaCyc, so a group may be only a fragment of its pathway.

- H2O + H+ + Creatinine <=> NH3 + N-Methylhydantoin in the cytosol. Creatinine iminohydrolase (EC 3.5.4.1, 3.5.4.21), encoded by 645463.3.peg.1701.
- NH3 + 2,5-Dioxopentanoate => H2O + H+ + 1-Pyrroline-4-hydroxy-2-carboxylate in the cytosol. 1-Pyrroline-4-hydroxy-2-carboxylate aminohydrolase (decyclizing) (EC 3.5.4.22), encoded by 645463.3.peg.1703.
- H2O + NADP + gamma-glutamyl-gamma-butyraldehyde => NADPH + 2 H+ + gamma-Glutamyl-GABA in the cytosol. gamma-glutamyl-gamma aminobutyric acid dehydrogenase (EC 1.2.1.-), encoded by 645463.3.peg.3276.
- 2-Oxoglutarate + N-Acetylornithine <=> L-Glutamate + 2-Acetamido-5-oxopentanoate in the cytosol. N2-Acetyl-L-ornithine:2-oxoglutarate aminotransferase (EC 2.6.1.11), encoded by 645463.3.peg.2081.
- Acetyl-CoA + L-Glutamate => CoA + H+ + N-Acetyl-L-glutamate in the cytosol. Acetyl-CoA:L-glutamate N-acetyltransferase (EC 2.3.1.1), encoded by 645463.3.peg.2083.
- L-Glutamate + N-Acetylornithine <=> Ornithine + N-Acetyl-L-glutamate in the cytosol. N2-Acetyl-L-ornithine:L-glutamate N-acetyltransferase (EC 2.3.1.35), encoded by 645463.3.peg.2083.
- Ornithine + H+ => CO2 + Putrescine in the cytosol. L-ornithine carboxy-lyase (putrescine-forming) (EC 4.1.1.17), encoded by 645463.3.peg.1817 or 645463.3.peg.2100.
- H2O + N-Acetylornithine <=> Acetate + Ornithine in the cytosol. N2-Acetyl-L-ornithine amidohydrolase (EC 3.5.1.14, 3.5.1.16), encoded by 645463.3.peg.515.
- L-Arginine + GABA <=> Ornithine + 4-Guanidinobutanoate in the cytosol. L-Arginine:4-aminobutanoate amidinotransferase (EC 2.1.4.1), encoded by 645463.3.peg.2158 or 645463.3.peg.2366 or 645463.3.peg.3111.
- Ornithine + Carbamoylphosphate => Phosphate + H+ + Citrulline in the cytosol. Carbamoyl-phosphate:L-ornithine carbamoyltransferase (EC 2.1.3.3), encoded by 645463.3.peg.2080.
- Ornithine => H2O + NH3 + L-Proline in the cytosol. Ornithine cyclodeaminase (EC 4.3.1.12), encoded by 645463.3.peg.500 or 645463.3.peg.260.
- NADP + L-Proline => NADPH + 2 H+ + 1-Pyrroline-5-carboxylate in the cytosol. L-Proline:NADP+ 5-oxidoreductase (EC 1.5.1.2), encoded by 645463.3.peg.1423 or 645463.3.peg.3335.
- NAD + L-Proline => NADH + 2 H+ + 1-Pyrroline-5-carboxylate in the cytosol. L-Proline:NAD+ 5-oxidoreductase (EC 1.5.1.2), encoded by 645463.3.peg.1423 or 645463.3.peg.3335.
- L-Proline <=> D-Proline in the cytosol. proline racemase (EC 5.1.1.4), encoded by 645463.3.peg.3289.
- ATP + N-Acetyl-L-glutamate => ADP + n-acetylglutamyl-phosphate in the cytosol. ATP:N-acetyl-L-glutamate 5-phosphotransferase (EC 2.7.2.8), encoded by 645463.3.peg.2082 or 645463.3.peg.2082.
- NADPH + H+ + n-acetylglutamyl-phosphate => NADP + Phosphate + 2-Acetamido-5-oxopentanoate in the cytosol. N-acetyl-L-glutamate-5-semialdehyde:NADP+ 5-oxidoreductase (phosphrylating) (EC 1.2.1.38), encoded by 645463.3.peg.2084.
- L-Arginine + H+ => CO2 + Agmatine in the cytosol. L-arginine carboxy-lyase (agmatine-forming) (EC 4.1.1.19), encoded by 645463.3.peg.878.
- H2O + Agmatine => Urea + Putrescine in the cytosol. Agmatine amidinohydrolase (EC 3.5.3.11), encoded by 645463.3.peg.881.
- H2O + NADP + 4-Aminobutanal => NADPH + 2 H+ + GABA in the cytosol. 4-Aminobutyraldehyde:NAD+ oxidoreductase (EC 1.2.1.3), encoded by 645463.3.peg.2261.
- H2O + NAD + 4-Aminobutanal => NADH + 2 H+ + GABA in the cytosol. 4-aminobutanal:NAD+ 1-oxidoreductase (EC 1.2.1.-, 1.2.1.19, 1.2.1.3), encoded by 645463.3.peg.2261 or 645463.3.peg.3276.
- H2O + NAD + gamma-glutamyl-gamma-butyraldehyde => NADH + 2 H+ + gamma-Glutamyl-GABA in the cytosol. 4-(gamma-L-glutamylamino)butanal:NAD+ oxidoreductase (EC 1.2.1.-), encoded by 645463.3.peg.3276.
- H2O + 3 H+ + Allophanate => 2 CO2 + 2 NH3 in the cytosol. Urea-1-carboxylate amidohydrolase (EC 3.5.1.54), encoded by 645463.3.peg.1308 and 645463.3.peg.1309.